One subsystem of completeGapfilledEcoliModel (Tjmoutinho/CANYUNs), a genome-scale metabolic model of an organism or community that the file does not name: 183 reactions and 185 genes (part 2 of 2).
The model file names no subsystems; reactions are grouped by the subsystem or pathway that their identifiers have in BiGG, VMH, KEGG or MetaCyc, so a group may be only a fragment of its pathway.

reaction | equation | compartment | EC | gene rule | PMID
Molybdopterin adenylyltransferase | ATP + H+ + Molybdopterin => Adenylated molybdopterin + Diphosphate | cytosol | 2.7.7.75 | fig_511145_12_peg_808_b0782_VBIEscCol129921_0808_ or fig_511145_12_peg_8_b0009_VBIEscCol129921_0008_ | -
Bis-molybdenum cofactor synthase | Molybdenum cofactor + Adenylated molybdopterin => AMP + Bis-molybdenum cofactor + Cu2+ | cytosol | - | fig_511145_12_peg_854_b0827_VBIEscCol129921_0854_ | -
Bis-molybdopterin guanine dinucleotide synthase (single GDP) | Bis-molybdenum cofactor + GTP + H+ => Bis-molybdopterin mono-guanine dinucleotide + Diphosphate | cytosol | - | fig_511145_12_peg_3966_b3857_VBIEscCol129921_3966_ or (fig_511145_12_peg_3965_b3856_VBIEscCol129921_3965_ and fig_511145_12_peg_3966_b3857_VBIEscCol129921_3966_) | -
Bis-molybdopterin guanine dinucleotide synthase | Bis-molybdopterin mono-guanine dinucleotide + GTP + H+ => Bis-molybdopterin guanine dinucleotide + Diphosphate | cytosol | - | fig_511145_12_peg_3966_b3857_VBIEscCol129921_3966_ or (fig_511145_12_peg_3965_b3856_VBIEscCol129921_3965_ and fig_511145_12_peg_3966_b3857_VBIEscCol129921_3966_) | -
Molybdenum cofactor synthase | 2 H+ + Molybdate + Adenylated molybdopterin => AMP + Cu2+ + H2O + Molybdenum cofactor | cytosol | - | fig_511145_12_peg_854_b0827_VBIEscCol129921_0854_ | -
Gamma-glutamylcysteine synthetase | ATP + L-Cysteine + L-Glutamate => ADP + Gamma-L-Glutamyl-L-cysteine + H+ + Phosphate | cytosol | 6.3.2.2 | fig_511145_12_peg_2782_b2688_VBIEscCol129921_2782_ | -
Glutathione synthetase | ATP + Gamma-L-Glutamyl-L-cysteine + Glycine => ADP + Reduced glutathione + H+ + Phosphate | cytosol | 6.3.2.3 | fig_511145_12_peg_3040_b2947_VBIEscCol129921_3040_ | -
Formaldehyde glutathione ligase (spontaneous) | Formaldehyde + Reduced glutathione <=> Hydroxymethylglutathione | cytosol | 4.4.1.22 | none (spontaneous) | -
Formaldehyde dehydrogenase | Hydroxymethylglutathione + Nicotinamide adenine dinucleotide <=> S-Formylglutathione + H+ + Nicotinamide adenine dinucleotide - reduced | cytosol | 1.1.1, 1.1.1.284 | fig_511145_12_peg_367_b0356_VBIEscCol129921_0367_ | -
S-Formylglutathione hydralase | S-Formylglutathione + H2O => Formate + Reduced glutathione + H+ | cytosol | 3.1.2.12 | fig_511145_12_peg_2238_b2154_VBIEscCol129921_2238_ or fig_511145_12_peg_366_b0355_VBIEscCol129921_0366_ | -
Glutathione oxidoreductase | Oxidized glutathione + H+ + Nicotinamide adenine dinucleotide phosphate - reduced <=> 2 Reduced glutathione + Nicotinamide adenine dinucleotide phosphate | cytosol | 1.8.1.7 | fig_511145_12_peg_3602_b3500_VBIEscCol129921_3602_ | -
Glutamyl-tRNA synthetase | ATP + L-Glutamate + TRNA (Glu) => AMP + L-Glutamyl-tRNA(Glu) + Diphosphate | cytosol | 6.1.1, 6.1.1.17, 6.1.1.24 | fig_511145_12_peg_149_b0144_VBIEscCol129921_0149_ or fig_511145_12_peg_2495_b2400_VBIEscCol129921_2495_ | -
Glutamyl-tRNA reductase | L-Glutamyl-tRNA(Glu) + H+ + Nicotinamide adenine dinucleotide phosphate - reduced => L-Glutamate 1-semialdehyde + Nicotinamide adenine dinucleotide phosphate + TRNA (Glu) | cytosol | 1.2.1.70 | fig_511145_12_peg_1258_b1210_VBIEscCol129921_1258_ | -
Glutamate-1-semialdehyde aminotransferase | L-Glutamate 1-semialdehyde <=> 5-Amino-4-oxopentanoate | cytosol | 5.4.3.8 | fig_511145_12_peg_160_b0154_VBIEscCol129921_0160_ | -
Porphobilinogen synthase | 2 5-Amino-4-oxopentanoate => 2 H2O + H+ + Porphobilinogen | cytosol | 4.2.1.24 | fig_511145_12_peg_380_b0369_VBIEscCol129921_0380_ | -
Hydroxymethylbilane synthase | H2O + 4 Porphobilinogen => Hydroxymethylbilane + 4 Ammonium | cytosol | 2.5.1.61, 4.3.1.8 | fig_511145_12_peg_3920_b3805_VBIEscCol129921_3920_ | -
Uroporphyrinogen-III synthase | Hydroxymethylbilane => H2O + Uroporphyrinogen III | cytosol | 4.2.1.75 | fig_511145_12_peg_3919_b3804_VBIEscCol129921_3919_ | -
Uroporphyrinogen methyltransferase | 2 S-Adenosyl-L-methionine + Uroporphyrinogen III => 2 S-Adenosyl-L-homocysteine + Dihydrosirohydrochlorin + H+ | cytosol | 2.1.1.107 | fig_511145_12_peg_3462_b3368_VBIEscCol129921_3462_ or fig_511145_12_peg_3918_b3803_VBIEscCol129921_3918_ | -
Sirohydrochlorin dehydrogenase (NAD) | Dihydrosirohydrochlorin + Nicotinamide adenine dinucleotide => H+ + Nicotinamide adenine dinucleotide - reduced + Sirohydrochlorin | cytosol | 1.3.1.76 | fig_511145_12_peg_3462_b3368_VBIEscCol129921_3462_ | -
Uroporphyrinogen decarboxylase (uroporphyrinogen III) | 4 H+ + Uroporphyrinogen III => 4 CO2 + Coproporphyrinogen III | cytosol | 4.1.1.37 | fig_511145_12_peg_4111_b3997_VBIEscCol129921_4111_ | -
Coproporphyrinogen oxidase (O2 required) | Coproporphyrinogen III + 2 H+ + O2 => 2 CO2 + 2 H2O + Protoporphyrinogen IX | cytosol | 1.3.3.3 | fig_511145_12_peg_2531_b2436_VBIEscCol129921_2531_ | -
Protoporphyrinogen oxidase (aerobic) | 1.5 O2 + Protoporphyrinogen IX => 3 H2O + Protoporphyrin | cytosol | 1.3.3.4 | fig_511145_12_peg_2426_b2330_VBIEscCol129921_2426_ or fig_511145_12_peg_3964_b3850_VBIEscCol129921_3964_ | -
Protoporphyrinogen oxidase (anaerobic) | 3 Fumarate + Protoporphyrinogen IX => Protoporphyrin + 3 Succinate | cytosol | 1.3.3.4 | fig_511145_12_peg_3964_b3850_VBIEscCol129921_3964_ | -
Oxygen Independent coproporphyrinogen-III oxidase | 2 S-Adenosyl-L-methionine + Coproporphyrinogen III => 2 CO2 + 2 5'-Deoxyadenosine + 2 L-Methionine + Protoporphyrinogen IX | cytosol | 1.3.98.3, 1.3.99.22 | fig_511145_12_peg_3049_b2955_VBIEscCol129921_3049_ or fig_511145_12_peg_3978_b3867_VBIEscCol129921_3978_ | -
O-Phospho-4-hydroxy-L-threonine:2-oxoglutarate aminotransferase | L-Glutamate + 2-Oxo-3-hydroxy-4-phosphobutanoate <=> 2-Oxoglutarate + O-Phospho-4-hydroxy-L-threonine | cytosol | 2.6.1.52 | fig_511145_12_peg_938_b0907_VBIEscCol129921_0938_ | -
2-succinyl-5-enolpyruvyl-6-hydroxy-3-cyclohexene-1-carboxylate synthase | 2-Oxoglutarate + H+ + Isochorismate => 2-succinyl-5-enolpyruvyl-6-hydroxy-3-cyclohexene-1-carboxylate + CO2 | cytosol | 2.2.1.9 | fig_511145_12_peg_2357_b2264_VBIEscCol129921_2357_ | -
2-succinyl-6-hydroxy-2,4-cyclohexadiene 1-carboxylate synthase | 2-succinyl-5-enolpyruvyl-6-hydroxy-3-cyclohexene-1-carboxylate => 2-Succinyl-6-hydroxy-2,4-cyclohexadiene-1-carboxylate + Pyruvate | cytosol | 4.2.99.20 | fig_511145_12_peg_2356_b2263_VBIEscCol129921_2356_ | -
4-Hydroxy-L-threonine synthase | H2O + O-Phospho-4-hydroxy-L-threonine => 4-Hydroxy-L-threonine + Phosphate | cytosol | 4.2.3, 4.2.3.1 | fig_511145_12_peg_3_b0004_VBIEscCol129921_0003_ | -
4-Hydroxy-L-threonine kinase | 4-Hydroxy-L-threonine + ATP => ADP + H+ + O-Phospho-4-hydroxy-L-threonine | cytosol | 2.7.1 | fig_511145_12_peg_2_b0003_VBIEscCol129921_0002_ | -
4-amino-2-methyl-5-phosphomethylpyrimidine synthetase | 5-amino-1-(5-phospho-D-ribosyl)imidazole + H2O => 4-Amino-2-methyl-5-phosphomethylpyrimidine + 2 Formate + 4 H+ | cytosol | - | fig_511145_12_peg_4108_b3994_VBIEscCol129921_4108_ | -
Phosphomethylpyrimidine kinase | 4-Amino-2-methyl-5-phosphomethylpyrimidine + ATP => 2-Methyl-4-amino-5-hydroxymethylpyrimidine diphosphate + ADP | cytosol | 2.7.4.7 | fig_511145_12_peg_2180_b2103_VBIEscCol129921_2180_ | -
2-Methyl-4-amino-5-hydroxymethylpyrimidine diphosphatase | 2-Methyl-4-amino-5-hydroxymethylpyrimidine diphosphate + H2O => 4-Amino-2-methyl-5-phosphomethylpyrimidine + H+ + Phosphate | cytosol | - | fig_511145_12_peg_1181_b1134_VBIEscCol129921_1181_ or fig_511145_12_peg_464_b0446_VBIEscCol129921_0464_ | -
4-amino-2-methyl-5-phosphomethylpyrimidine synthetase | 5-amino-1-(5-phospho-D-ribosyl)imidazole + H2O + Nicotinamide adenine dinucleotide => 4-Amino-2-methyl-5-phosphomethylpyrimidine + 2 Formate + 3 H+ + Nicotinamide adenine dinucleotide - reduced | cytosol | - | fig_511145_12_peg_4108_b3994_VBIEscCol129921_4108_ | -
Aspartate 1-decarboxylase | L-Aspartate + H+ => Beta-Alanine + CO2 | cytosol | 4.1.1.11, 4.1.1.15 | fig_511145_12_peg_134_b0131_VBIEscCol129921_0134_ | -
Pantothenate synthase | Beta-Alanine + ATP + (R)-Pantoate => AMP + H+ + (R)-Pantothenate + Diphosphate | cytosol | 6.3.2.1 | fig_511145_12_peg_137_b0133_VBIEscCol129921_0137_ | -
Pantothenate kinase | ATP + (R)-Pantothenate => D-4'-Phosphopantothenate + ADP + H+ | cytosol | 2.7.1.33 | fig_511145_12_peg_4091_b3974_VBIEscCol129921_4091_ | -
Phosphopantothenate-cysteine ligase | D-4'-Phosphopantothenate + CTP + L-Cysteine => N-((R)-4-Phosphopantothenoyl)-L-cysteine + CMP + H+ + Diphosphate | cytosol | 6.3.2.5 | fig_511145_12_peg_3759_b3639_VBIEscCol129921_3759_ | -
Phosphopantothenoylcysteine decarboxylase | N-((R)-4-Phosphopantothenoyl)-L-cysteine + H+ => CO2 + Pantetheine 4'-phosphate | cytosol | 4.1.1.36 | fig_511145_12_peg_3759_b3639_VBIEscCol129921_3759_ | -
Pantetheine-phosphate adenylyltransferase | ATP + H+ + Pantetheine 4'-phosphate => Dephospho-CoA + Diphosphate | cytosol | 2.7.7.3 | fig_511145_12_peg_3754_b3634_VBIEscCol129921_3754_ | -
Dephospho-CoA kinase | ATP + Dephospho-CoA => ADP + Coenzyme A + H+ | cytosol | 2.7.1.24 | fig_511145_12_peg_106_b0103_VBIEscCol129921_0106_ | -
L-aspartate oxidase | L-Aspartate + Ubiquinone-8 => H+ + Iminoaspartate + Ubiquinol-8 | cytosol | - | fig_511145_12_peg_2676_b2574_VBIEscCol129921_2676_ | -
L-aspartate oxidase | L-Aspartate + Fumarate => H+ + Iminoaspartate + Succinate | cytosol | 1.5.99 | fig_511145_12_peg_2676_b2574_VBIEscCol129921_2676_ | -
L-aspartate oxidase | L-Aspartate + O2 => Hydrogen peroxide + H+ + Iminoaspartate | cytosol | 1.4.3.16 | fig_511145_12_peg_2676_b2574_VBIEscCol129921_2676_ | -
Biotin synthase (ala-L producing) | L-Cysteine + Dethiobiotin => L-Alanine + Biotin + 2 H+ | cytosol | - | fig_511145_12_peg_801_b0775_VBIEscCol129921_0801_ | -
Biotin synthase | S-Adenosyl-L-methionine + Dethiobiotin + Sulfur => Biotin + 5'-Deoxyadenosine + H+ + L-Methionine | cytosol | 2.8.1.6 | fig_511145_12_peg_801_b0775_VBIEscCol129921_0801_ | -
Cobinamide adenyltransferase | ATP + Cobinamide + H+ <=> Adenosyl cobinamide + Inorganic triphosphate | cytosol | 2.5.1.17 | fig_511145_12_peg_1319_b1270_VBIEscCol129921_1319_ | -
Cob(I)alamin adenosyltransferase | ATP + Cob(I)alamin + H+ <=> Adenosylcobalamin + Inorganic triphosphate | cytosol | 2.5.1.17 | fig_511145_12_peg_1319_b1270_VBIEscCol129921_1319_ | -
Cobinamide adenyltransferase | ATP + Cobinamide + H2O => Adenosyl cobinamide + Phosphate + Diphosphate | cytosol | - | fig_511145_12_peg_1319_b1270_VBIEscCol129921_1319_ | -
Cob(I)alamin adenosyltransferase | ATP + Cob(I)alamin + H2O => Adenosylcobalamin + Phosphate + Diphosphate | cytosol | 2.5.1.17 | fig_511145_12_peg_1319_b1270_VBIEscCol129921_1319_ | -
Chorismate pyruvate lyase | Chorismate => 4-Hydroxybenzoate + Pyruvate | cytosol | 4.1.3.40 | fig_511145_12_peg_4156_b4039_VBIEscCol129921_4156_ | -
Cyclic pyranopterin monophosphate synthase | GTP + H2O => Cyclic pyranopterin monophosphate + Diphosphate | cytosol | 4.1.99.18 | fig_511145_12_peg_807_b0781_VBIEscCol129921_0807_ and fig_511145_12_peg_809_b0783_VBIEscCol129921_0809_ | -
3,4-Dihydroxy-2-butanone-4-phosphate synthase | D-Ribulose 5-phosphate => 3,4-dihydroxy-2-butanone 4-phosphate + Formate + H+ | cytosol | 4.1.99.12 | fig_511145_12_peg_3134_b3041_VBIEscCol129921_3134_ | -
Riboflavin synthase | 4-(1-D-Ribitylamino)-5-aminouracil + 3,4-dihydroxy-2-butanone 4-phosphate => 6,7-Dimethyl-8-(1-D-ribityl)lumazine + 2 H2O + Phosphate | cytosol | 2.5.1.78, 2.5.1.9 | fig_511145_12_peg_1735_b1662_VBIEscCol129921_1735_ | -
Riboflavin synthase | 2 6,7-Dimethyl-8-(1-D-ribityl)lumazine => 4-(1-D-Ribitylamino)-5-aminouracil + Riboflavin | cytosol | 2.5.1.9 | fig_511145_12_peg_431_b0415_VBIEscCol129921_0431_ | -
Flavin reductase | H+ + Nicotinamide adenine dinucleotide phosphate - reduced + Riboflavin => Nicotinamide adenine dinucleotide phosphate + Reduced riboflavin | cytosol | 1.5.1.30, 1.5.1.41 | fig_511145_12_peg_2862_b2764_VBIEscCol129921_2862_ or fig_511145_12_peg_3958_b3844_VBIEscCol129921_3958_ or (fig_511145_12_peg_2861_b2763_VBIEscCol129921_2861_ and fig_511145_12_peg_2862_b2764_VBIEscCol129921_2862_) | -
Flavin reductase (NAD) | H+ + Nicotinamide adenine dinucleotide - reduced + Riboflavin => Nicotinamide adenine dinucleotide + Reduced riboflavin | cytosol | 1.5.1.36, 1.5.1.41 | fig_511145_12_peg_3958_b3844_VBIEscCol129921_3958_ | -
Riboflavin kinase | ATP + Riboflavin => ADP + FMN + H+ | cytosol | 2.7.1.26 | fig_511145_12_peg_22_b0025_VBIEscCol129921_0022_ | -
FMN adenylyltransferase | ATP + FMN + H+ => Flavin adenine dinucleotide oxidized + Diphosphate | cytosol | 2.7.7.2 | fig_511145_12_peg_22_b0025_VBIEscCol129921_0022_ | -
FMN reductase | FMN + H+ + Nicotinamide adenine dinucleotide - reduced => Reduced FMN + Nicotinamide adenine dinucleotide | cytosol | 1.5.1.-, 1.5.1.36, 1.5.1.39 | fig_511145_12_peg_1721_b1650_VBIEscCol129921_1721_ or fig_511145_12_peg_3836_b3713_VBIEscCol129921_3836_ or fig_511145_12_peg_3958_b3844_VBIEscCol129921_3958_ or fig_511145_12_peg_971_b0937_VBIEscCol129921_0971_ | -
FMN reductase | FMN + H+ + Nicotinamide adenine dinucleotide phosphate - reduced => Reduced FMN + Nicotinamide adenine dinucleotide phosphate | cytosol | 1.5.1.-, 1.5.1.38, 1.5.1.39 | fig_511145_12_peg_2862_b2764_VBIEscCol129921_2862_ or fig_511145_12_peg_3836_b3713_VBIEscCol129921_3836_ or fig_511145_12_peg_3958_b3844_VBIEscCol129921_3958_ or fig_511145_12_peg_971_b0937_VBIEscCol129921_0971_ or (fig_511145_12_peg_2861_b2763_VBIEscCol129921_2861_ and fig_511145_12_peg_2862_b2764_VBIEscCol129921_2862_) | -
2,3-dihydroxybenzoylserine hydrolase | 2,3-dihydroxybenzoylserine + H2O => 2,3-Dihydroxybenzoate + L-Serine | cytosol | - | - | -
2,3-dihydro-2,3-dihydroxybenzoate dehydrogenase | 2,3-Dihydro-2,3-dihydroxybenzoate + Nicotinamide adenine dinucleotide <=> 2,3-Dihydroxybenzoate + H+ + Nicotinamide adenine dinucleotide - reduced | cytosol | 1.3.1.28 | fig_511145_12_peg_624_b0596_VBIEscCol129921_0624_ | -
2,3-dihydroxybenzoate adenylate synthase | 2,3-Dihydroxybenzoate + ATP + H+ => (2,3-Dihydroxybenzoyl)adenylate + Diphosphate | cytosol | 2.7.7.58 | fig_511145_12_peg_622_b0594_VBIEscCol129921_0622_ | -
Enterochelin synthase | 3 (2,3-Dihydroxybenzoyl)adenylate + 3 L-seryl-AMP => 6 AMP + Enterochelin + 9 H+ | cytosol | - | fig_511145_12_peg_4066_VBIEscCol129921_4066_ or fig_511145_12_peg_608_b0583_VBIEscCol129921_0608_ | -
(L-seryl)adenylate synthase | ATP + H+ + L-Serine <=> Diphosphate + L-seryl-AMP | cytosol | - | fig_511145_12_peg_613_b0586_VBIEscCol129921_0613_ | -
1-Deoxy-D-xylulose kinase | ATP + 1-deoxy-D-xylulose => ADP + 1-deoxy-D-xylulose 5-phosphate + H+ | cytosol | 2.7.1 | fig_511145_12_peg_3679_b3564_VBIEscCol129921_3679_ | -
Erythrose 4-phosphate dehydrogenase | D-Erythrose 4-phosphate + H2O + Nicotinamide adenine dinucleotide <=> 4-Phospho-D-erythronate + 2 H+ + Nicotinamide adenine dinucleotide - reduced | cytosol | 1.2.1.72 | fig_511145_12_peg_1852_b1779_VBIEscCol129921_1852_ or fig_511145_12_peg_3022_b2927_VBIEscCol129921_3022_ | -
Erythronate 4-phosphate (4per) dehydrogenase | 4-Phospho-D-erythronate + Nicotinamide adenine dinucleotide <=> H+ + Nicotinamide adenine dinucleotide - reduced + 2-Oxo-3-hydroxy-4-phosphobutanoate | cytosol | 1.1.1.290 | fig_511145_12_peg_2416_b2320_VBIEscCol129921_2416_ | -
FAD reductase | Flavin adenine dinucleotide oxidized + H+ + Nicotinamide adenine dinucleotide - reduced => Flavin adenine dinucleotide reduced + Nicotinamide adenine dinucleotide | cytosol | 1.5.1.36, 1.5.1.37, 1.5.1.45 | fig_511145_12_peg_2181_b2104_VBIEscCol129921_2181_ or fig_511145_12_peg_3958_b3844_VBIEscCol129921_3958_ | -
FAD reductase | Flavin adenine dinucleotide oxidized + H+ + Nicotinamide adenine dinucleotide phosphate - reduced => Flavin adenine dinucleotide reduced + Nicotinamide adenine dinucleotide phosphate | cytosol | 1.5.1.30, 1.5.1.45 | fig_511145_12_peg_2862_b2764_VBIEscCol129921_2862_ or (fig_511145_12_peg_2861_b2763_VBIEscCol129921_2861_ and fig_511145_12_peg_2862_b2764_VBIEscCol129921_2862_) | -
GDP diphosphokinase | ATP + GDP => AMP + H+ + Guanosine 3',5'-bis(diphosphate) | cytosol | 2.7.6.5 | fig_511145_12_peg_2884_b2784_VBIEscCol129921_2884_ or fig_511145_12_peg_3770_b3650_VBIEscCol129921_3770_ | -
Guanosine-3',5'-bis(diphosphate) 3'-diphosphatase | H2O + Guanosine 3',5'-bis(diphosphate) => GDP + Diphosphate | cytosol | 3.1.7.2 | fig_511145_12_peg_3770_b3650_VBIEscCol129921_3770_ | -
Glutathione hydralase (periplasmic) | Reduced glutathione + H2O => Cys-Gly + L-Glutamate | periplasm | 3.4.19, 3.4.19.13 | fig_511145_12_peg_3544_b3447_VBIEscCol129921_3544_ | -
GTP cyclohydrolase I | GTP + H2O => 2-Amino-4-hydroxy-6-(erythro-1,2,3-trihydroxypropyl)dihydropteridine triphosphate + Formate + H+ | cytosol | 3.5.4.16 | fig_511145_12_peg_2237_b2153_VBIEscCol129921_2237_ | -
Dihydroneopterin triphosphate pyrophosphatase | 2-Amino-4-hydroxy-6-(erythro-1,2,3-trihydroxypropyl)dihydropteridine triphosphate + H2O => Dihydroneopterin monophosphate + H+ + Diphosphate | cytosol | 3.6.1.67 | fig_511145_12_peg_103_b0099_VBIEscCol129921_0103_ or fig_511145_12_peg_1944_b1865_VBIEscCol129921_1944_ or fig_511145_12_peg_2928_b2830_VBIEscCol129921_2928_ or fig_511145_12_peg_3938_b3822_VBIEscCol129921_3938_ | -
Dihydroneopterin monophosphate dephosphorylase | Dihydroneopterin monophosphate + H2O => Dihydroneopterin + Phosphate | cytosol | 3.6.1, 3.6.1.- | fig_511145_12_peg_2928_b2830_VBIEscCol129921_2928_ or fig_511145_12_peg_3938_b3822_VBIEscCol129921_3938_ | -
Dihydroneopterin aldolase reversible | Dihydroneopterin <=> 6-hydroxymethyl dihydropterin + Glycolaldehyde | cytosol | 4.1.2.25 | fig_511145_12_peg_3151_b3058_VBIEscCol129921_3151_ | -
6-hydroxymethyl-dihydropterin pyrophosphokinase | 6-hydroxymethyl dihydropterin + ATP => 6-hydroxymethyl-dihydropterin pyrophosphate + AMP + H+ | cytosol | 2.7.6.3 | fig_511145_12_peg_147_b0142_VBIEscCol129921_0147_ | -
GTP cyclohydrolase II (25drapp) | GTP + 3 H2O => 2,5-Diamino-6-(ribosylamino)-4-(3H)-pyrimidinone 5'-phosphate + Formate + 2 H+ + Diphosphate | cytosol | 3.5.4.25 | fig_511145_12_peg_1328_b1277_VBIEscCol129921_1328_ | -
Diaminohydroxyphosphoribosylaminopryrimidine deaminase (25drapp) | 2,5-Diamino-6-(ribosylamino)-4-(3H)-pyrimidinone 5'-phosphate + H2O + H+ => 5-Amino-6-(5'-phosphoribosylamino)uracil + Ammonium | cytosol | 3.5.4.26 | fig_511145_12_peg_430_b0414_VBIEscCol129921_0430_ | -
5-amino-6-(5-phosphoribosylamino)uracil reductase | 5-Amino-6-(5'-phosphoribosylamino)uracil + H+ + Nicotinamide adenine dinucleotide phosphate - reduced => 5-Amino-6-(5'-phosphoribitylamino)uracil + Nicotinamide adenine dinucleotide phosphate | cytosol | 1.1.1.193 | fig_511145_12_peg_430_b0414_VBIEscCol129921_0430_ | -
Pyrimidine phosphatase | 5-Amino-6-(5'-phosphoribitylamino)uracil + H2O => 4-(1-D-Ribitylamino)-5-aminouracil + Phosphate | cytosol | 3.1.3.-, 3.1.3.104 | fig_511145_12_peg_4129_b4016_VBIEscCol129921_4129_ | -
GTP diphosphokinase | ATP + GTP => AMP + Guanosine 3'-diphosphate 5'-triphosphate + H+ | cytosol | 2.7.6.5 | fig_511145_12_peg_2884_b2784_VBIEscCol129921_2884_ | -
Guanosine 3'-diphosphate 5'-triphosphate 3'-diphosphatase | Guanosine 3'-diphosphate 5'-triphosphate + H2O => GTP + Diphosphate | cytosol | 3.1.7.2 | fig_511145_12_peg_3770_b3650_VBIEscCol129921_3770_ | -
Guanosine-5'-triphosphate,3'-diphosphate diphosphatase | Guanosine 3'-diphosphate 5'-triphosphate + H2O => H+ + Phosphate + Guanosine 3',5'-bis(diphosphate) | cytosol | 3.6.1.11, 3.6.1.40 | fig_511145_12_peg_3894_b3779_VBIEscCol129921_3894_ | -
Hydroxyethylthiazole kinase | 4-Methyl-5-(2-hydroxyethyl)-thiazole + ATP => 4-Methyl-5-(2-phosphoethyl)-thiazole + ADP + H+ | cytosol | 2.7.1.50 | fig_511145_12_peg_2181_b2104_VBIEscCol129921_2181_ | -
Hydroxymethylpyrimidine kinase (ATP) | 4-Amino-5-hydroxymethyl-2-methylpyrimidine + ATP => 4-Amino-2-methyl-5-phosphomethylpyrimidine + ADP + H+ | cytosol | 2.7.1.49 | fig_511145_12_peg_2180_b2103_VBIEscCol129921_2180_ or fig_511145_12_peg_2512_b2418_VBIEscCol129921_2512_ | -
Isochorismate synthase | Chorismate <=> Isochorismate | cytosol | 5.4.4.2 | fig_511145_12_peg_2358_b2265_VBIEscCol129921_2358_ or fig_511145_12_peg_621_b0593_VBIEscCol129921_0621_ | -
Isochorismatase | H2O + Isochorismate => 2,3-Dihydro-2,3-dihydroxybenzoate + Pyruvate | cytosol | 3.3.2.1 | fig_511145_12_peg_623_b0595_VBIEscCol129921_0623_ | -
Lipoate-ATP adenylate transferase | ATP + Lipoate => Lipoyl-AMP + Diphosphate | cytosol | 2.7.7.63, 6.3.1.20 | fig_511145_12_peg_4534_b4386_VBIEscCol129921_4534_ | -
Lipoyl-adenylate protein ligase | Lipoyl-AMP => AMP + Lipoate (protein bound) | cytosol | - | fig_511145_12_peg_4534_b4386_VBIEscCol129921_4534_ | -
Lipoyl(octanoyl) transferase | H+ + Octanoyl-ACP (n-C8:0ACP) => Acyl carrier protein + Octanoate (protein bound) | cytosol | - | fig_511145_12_peg_660_b0630_VBIEscCol129921_0660_ | -
3-methyl-2-oxobutanoate hydroxymethyltransferase | 3-Methyl-2-oxobutanoate + H2O + 5,10-Methylenetetrahydrofolate => 2-Dehydropantoate + 5,6,7,8-Tetrahydrofolate | cytosol | 2.1.2.11 | fig_511145_12_peg_138_b0134_VBIEscCol129921_0138_ | -
2-dehydropantoate 2-reductase | 2-Dehydropantoate + H+ + Nicotinamide adenine dinucleotide phosphate - reduced => Nicotinamide adenine dinucleotide phosphate + (R)-Pantoate | cytosol | 1.1.1.169 | fig_511145_12_peg_3891_b3774_VBIEscCol129921_3891_ or fig_511145_12_peg_442_b0425_VBIEscCol129921_0442_ | -
NAD diphosphatase | H2O + Nicotinamide adenine dinucleotide => AMP + 2 H+ + NMN | cytosol | 3.6.1.22, 3.6.1.9 | fig_511145_12_peg_2505_b2411_VBIEscCol129921_2505_ or fig_511145_12_peg_4110_b3996_VBIEscCol129921_4110_ | -
Nicotinamide-nucleotide adenylyltransferase | ATP + H+ + NMN => Nicotinamide adenine dinucleotide + Diphosphate | cytosol | 2.7.7.1, 2.7.7.18 | fig_511145_12_peg_4538_b4390_VBIEscCol129921_4538_ or fig_511145_12_peg_670_b0639_VBIEscCol129921_0670_ | -
NAD kinase | ATP + Nicotinamide adenine dinucleotide => ADP + H+ + Nicotinamide adenine dinucleotide phosphate | cytosol | 2.7.1.23 | fig_511145_12_peg_2713_b2615_VBIEscCol129921_2713_ | -
NAD nucleosidase | H2O + Nicotinamide adenine dinucleotide => ADPribose + H+ + Nicotinamide | cytosol | 3.2.2.5, 3.2.2.6, 3.5.1.- | - | -
Nicotinamidase | H2O + Nicotinamide => Nicotinate + Ammonium | cytosol | 3.5.1.19 | fig_511145_12_peg_1841_b1768_VBIEscCol129921_1841_ or fig_511145_12_peg_927_b0897_VBIEscCol129921_0927_ | -
Nicotinic acid mononucleotide pyrophosphorylase | ATP + H2O + Nicotinate + 5-Phospho-alpha-D-ribose 1-diphosphate => ADP + Nicotinate D-ribonucleotide + Phosphate + Diphosphate | cytosol | 6.3.4.21 | fig_511145_12_peg_964_b0931_VBIEscCol129921_0964_ | -
NAD synthase (nh3) | ATP + Deamino-NAD+ + Ammonium => AMP + H+ + Nicotinamide adenine dinucleotide + Diphosphate | cytosol | 6.3.1.5, 6.3.5.1 | fig_511145_12_peg_1812_b1740_VBIEscCol129921_1812_ | -
Nmn hydrolysis | H2O + NMN => Phosphate + N Ribosylnicotinamide | extracellular space | 3.1.3.-, 3.1.3.5 | fig_511145_12_peg_2861_b2763_VBIEscCol129921_2861_ or fig_511145_12_peg_2863_b2765_VBIEscCol129921_2863_ | -
Octanoate non-lipoylated apo domain ligase | ATP + H+ + Octanoate (n-C8:0) => AMP + Octanoate (protein bound) + Diphosphate | cytosol | - | fig_511145_12_peg_4534_b4386_VBIEscCol129921_4534_ | -
Ribosylnicotinamide kinase | ATP + N Ribosylnicotinamide => ADP + H+ + NMN | cytosol | 2.7.1.22 | fig_511145_12_peg_4538_b4390_VBIEscCol129921_4538_ or fig_511145_12_peg_496_b0476_VBIEscCol129921_0496_ | -
Thiamine kinase | ATP + Thiamin => ADP + H+ + Thiamin monophosphate | cytosol | 2.7.1.89 | fig_511145_12_peg_1150_b1106_VBIEscCol129921_1150_ | -
Tyrosine lyase | S-Adenosyl-L-methionine + Nicotinamide adenine dinucleotide phosphate - reduced + L-Tyrosine => P-Cresol + 5'-Deoxyadenosine + Dehydroglycine + H+ + L-Methionine + Nicotinamide adenine dinucleotide phosphate | cytosol | 4.1.99.19 | fig_511145_12_peg_4104_b3991_VBIEscCol129921_4104_ | -

Subsystem: Cofactor and Prosthetic Group Biosynthesis